M_xanthus_V4_efflux_P_Caulobacter (BondonMickael/M_xanthus-E_coli-Predation): Citrate cycle (TCA cycle)
Organism: an organism or community that the file does not name
12 reactions and 11 genes.
The model file names no subsystems; reactions are grouped by the subsystem or pathway that their identifiers have in BiGG, VMH, KEGG or MetaCyc, so a group may be only a fragment of its pathway.

1. Pyruvate:carbon-dioxide ligase (ADP-forming), EC 6.4.1.1
   ATP + H2CO3 + Pyruvate ⇌ ADP + H+ + Oxaloacetate + Phosphate  (cytosol)
   Genes: MXAN_3881

2. (S)-malate:NAD+ oxidoreductase, EC 1.1.1.299, 1.1.1.37
   L-Malate + NAD ⇌ H+ + NADH + Oxaloacetate  (cytosol)
   Genes: MXAN_3538

3. acetyl-CoA:oxaloacetate C-acetyltransferase (thioester-hydrolysing) [c], EC 2.3.3.1, 2.3.3.3, 4.1.3.7, 2.3.3.16
   Citrate + CoA + H+ ⇌ Acetyl-CoA + H2O + Oxaloacetate  (cytosol)
   Genes: MXAN_3519

4. Succinate:CoA ligase (ADP-forming), EC 6.2.1.5
   ATP + CoA + Succinate ⇌ ADP + Phosphate + Succinyl-CoA  (cytosol)
   Genes: MXAN_3541 and MXAN_3542

5. succinyl-CoA:enzyme N6-(dihydrolipoyl)lysine S-succinyltransferase, EC 2.3.1.61
   Dihydrolipoamide + Succinyl-CoA ⇌ CoA + S-Succinyldihydrolipoamide  (cytosol)
   Genes: MXAN_6036

6. 3-Carboxy-1-hydroxypropyl-ThPP:lipoamde, EC 1.2.4.2
   3-Carboxy-1-hydroxypropyl-ThPP + Lipoamide ⇌ S-Succinyldihydrolipoamide + TPP  (cytosol)
   Genes: MXAN_6035

7. 2-Oxoglutarate:Thiamin diphosphate 2-oxidoreductase(decarboxylating, EC 1.2.4.2
   2-Oxoglutarate + H+ + TPP ⇌ 3-Carboxy-1-hydroxypropyl-ThPP + CO2  (cytosol)
   Genes: MXAN_6035

8. (S)-malate hydro-lyase (fumarate-forming) [c], EC 4.2.1.2
   L-Malate ⇌ Fumarate + H2O  (cytosol)
   Genes: MXAN_3162 or MXAN_6439

9. Isocitrate:NADP+ oxidoreductase (decarboxylating), EC 1.1.1.42
   Isocitrate + NADP ⇌ H+ + NADPH + Oxalosuccinate  (cytosol)
   Genes: MXAN_3537

10. oxalosuccinate carboxy-lyase (2-oxoglutarate-forming) [c], EC 4.1.1.-, 1.1.1.42
   H+ + Oxalosuccinate → 2-Oxoglutarate + CO2  (cytosol)
   Genes: MXAN_3537

11. isocitrate hydro-lyase (cis-aconitate-forming) [c], EC 4.2.1.3
   Isocitrate ⇌ cis-Aconitate + H2O  (cytosol)
   Genes: MXAN_1363

12. citrate hydro-lyase (cis-aconitate-forming) [c], EC 4.2.1.4, 4.2.1.3
   Citrate ⇌ cis-Aconitate + H2O  (cytosol)
   Genes: MXAN_1363

Genes: MXAN_3537, MXAN_6035, MXAN_3881, MXAN_6036, MXAN_3538, MXAN_3541, MXAN_3542, MXAN_3162, MXAN_6439, MXAN_1363, MXAN_3519